Bacillus subtilis subsp. subtilis str. 168_GCF_000009045.1.seed (wupeng1998/PEAR): Alanine, aspartate and glutamate metabolism
Organism: Bacillus subtilis subsp. subtilis str. 168
20 reactions and 38 genes.
The model file names no subsystems; reactions are grouped by the subsystem or pathway that their identifiers have in BiGG, VMH, KEGG or MetaCyc, so a group may be only a fragment of its pathway.

1. L-Alanine:glyoxylate aminotransferase (rxn00272_c0), EC 2.6.1.44
   L-Alanine + Glyoxalate <=> Pyruvate + Glycine  (cytosol)
   Genes: pucG

2. L-Alanine:NAD+ oxidoreductase (deaminating) (rxn00278_c0), EC 1.4.1.1
   H2O + NAD + L-Alanine <=> NADH + NH3 + Pyruvate + H+  (cytosol)
   Genes: ald

3. Carbon-dioxide:ammonia ligase (ADP-forming,carbamate-phosphorylating) (rxn00113_c0), EC 6.3.4.16, 6.3.4.16-
   H2O + 2 ATP + CO2 + NH3 => 2 ADP + Phosphate + 3 H+ + Carbamoylphosphate  (cytosol)
   Genes: pyrG

4. (S)-1-pyrroline-5-carboxylate:NADP+ oxidoreductase (rxn00504_c0), EC 1.5.1.12
   2 H2O + NADP + 1-Pyrroline-5-carboxylate <=> NADPH + L-Glutamate + H+  (cytosol)
   Genes: rocA or putC

5. L-glutamine:D-fructose-6-phosphate isomerase (deaminating) (rxn00555_c0), EC 2.6.1.16
   L-Glutamine + D-fructose-6-phosphate <=> L-Glutamate + D-Glucosamine phosphate  (cytosol)
   Genes: ybcM or glmS

6. L-Glutamate:NAD+ oxidoreductase (deaminating) (rxn00182_c0), EC 1.4.1.2, 1.4.1.3, 1.4.1.4
   H2O + NAD + L-Glutamate <=> NADH + NH3 + 2-Oxoglutarate + H+  (cytosol)
   Genes: gudB or rocG

7. 4-Aminobutanoate:2-oxoglutarate aminotransferase (rxn01204_c0), EC 2.6.1.19
   2-Oxoglutarate + GABA <=> L-Glutamate + 4-Oxobutanoate  (cytosol)
   Genes: gabT

8. L-Glutamate:ammonia ligase (ADP-forming) (rxn00187_c0), EC 6.3.1.2
   ATP + NH3 + L-Glutamate => ADP + Phosphate + L-Glutamine + H+  (cytosol)
   Genes: glnA

9. L-aspartate:L-glutamine amido-ligase (AMP-forming) (rxn00416_c0), EC 6.3.5.4
   H2O + ATP + L-Aspartate + L-Glutamine => PPi + AMP + L-Glutamate + 2 H+ + L-Asparagine  (cytosol)
   Genes: asnO or asnB or asnH

10. L-Glutamate:NADP+ oxidoreductase (deaminating) (rxn00184_c0), EC 1.4.1.3, 1.4.1.4
   H2O + NADP + L-Glutamate <=> NADPH + NH3 + 2-Oxoglutarate + H+  (cytosol)
   Genes: gltB or gltA

11. L-Aspartate:2-oxoglutarate aminotransferase (rxn00260_c0), EC 2.6.1.1
   2-Oxoglutarate + L-Aspartate <=> L-Glutamate + Oxaloacetate  (cytosol)
   Genes: hisC or ydfD or ycxD or ydeF or yhdR or yisV or yhdI or ydeL or aspB or yhdR

12. L-Glutamate:NADP+ oxidoreductase (transaminating) (rxn00085_c0), EC 1.4.1.13
   NADP + 2 L-Glutamate <=> NADPH + 2-Oxoglutarate + L-Glutamine + H+  (cytosol)
   Genes: gltB and gltA

13. L-Glutamine amidohydrolase (rxn00189_c0), EC 3.5.1.2, 3.5.1.38, 6.3.5.4
   H2O + L-Glutamine => NH3 + L-Glutamate  (cytosol)
   Genes: glsA or glsB or carB or pyrAB or pyrAA or carA

14. L-glutamine:D-fructose-6-phosphate isomerase (deaminating) (rxn15064_c0), EC 2.6.1.16
   L-Glutamine + 6-O-phosphonato-beta-D-fructofuranose => L-Glutamate + D-Glucosamine phosphate  (cytosol)

15. L-Asparagine amidohydrolase (rxn00342_c0), EC 3.5.1.1, 3.5.1.38
   H2O + L-Asparagine => NH3 + L-Aspartate  (cytosol)
   Genes: ansA or ansZ

16. L-Aspartic acid:oxygen oxidoreductase (deaminating) (rxn00262_c0), EC 1.4.3.16, 1.4.3.2
   H2O + O2 + L-Aspartate => NH3 + H2O2 + Oxaloacetate  (cytosol)
   Genes: nadB

17. L-Citrulline:L-aspartate ligase (AMP-forming) (rxn01434_c0), EC 6.3.4.5
   ATP + L-Aspartate + Citrulline => PPi + AMP + 2 H+ + L-Argininosuccinate  (cytosol)
   Genes: argG

18. 2-(Nomega-L-arginino)succinate arginine-lyase (fumarate-forming) (rxn00802_c0), EC 4.3.2.1
   L-Argininosuccinate <=> L-Arginine + Fumarate  (cytosol)
   Genes: argH

19. L-Aspartate ammonia-lyase (rxn00347_c0), EC 3.5.1.38, 4.3.1.1
   L-Aspartate <=> NH3 + Fumarate  (cytosol)
   Genes: ansB

20. Succinate-semialdehyde:NADP+ oxidoreductase (rxn00509_c0), EC 1.2.1.16, 1.2.1.79
   H2O + NADP + 4-Oxobutanoate => NADPH + Succinate + 2 H+  (cytosol)
   Genes: gabD